Pathway: Biosynthesis of various plant secondary metabolites - Streptococcus pyogenes Manfredo (serotype M5)
KEGG pathway spf00999
Organism: Streptococcus pyogenes Manfredo (serotype M5) (Prokaryotes > Bacteria > Bacilli > Streptococcus)
The steps and any description are KEGG's general ones. This genome's genes are matched to them by orthology.
Class: Metabolism > Biosynthesis of other secondary metabolites

Reactions
* L-Methionine => S-Adenosyl-L-methionine. Orthophosphate + Diphosphate + S-Adenosyl-L-methionine <=> ATP + L-Methionine + H2O (R00177, EC 2.5.1.6). Catalysed by S-adenosylmethionine synthetase: SpyM51419, metK (SpyM50751).
* 3-Dehydroshikimate => 3,5-Dehydroshikimate. 3-Dehydroshikimate + NADP+ <=> 3,5-Dehydroshikimate + NADPH + H+ (R12885, EC 1.1.1.25). Catalysed by shikimate dehydrogenase: aroE.2 (SpyM51423).
